Methane metabolism in Companilactobacillus farciminis
Subsystem of Lactobacillus farciminis strain CNCM-I-3699-S (Tjmoutinho/Lactobacillus), a genome-scale metabolic model of Companilactobacillus farciminis. It holds 3 reactions and 6 genes.
The model file names no subsystems; reactions are grouped by the subsystem or pathway that their identifiers have in BiGG, VMH, KEGG or MetaCyc, so a group may be only a fragment of its pathway.

reaction | equation | compartment | EC | gene rule | PMID
ATP:D-fructose-6-phosphate 1-phosphotransferase | ATP + D-fructose-6-phosphate <=> ADP + H+ + D-fructose-1,6-bisphosphate | cytosol | 2.7.1.11 | 1612_._27_._peg_._2114 or 1612_._27_._peg_._1547 | -
D-Fructose-1,6-bisphosphate 1-phosphohydrolase | H2O + D-fructose-1,6-bisphosphate => Phosphate + D-fructose-6-phosphate | cytosol | 3.1.3.11 | (1612_._27_._peg_._1860 or 1612_._27_._peg_._613) or 1612_._27_._peg_._1428 | -
D-fructose-1,6-bisphosphate D-glyceraldehyde-3-phosphate-lyase (glycerone-phosphate-forming) | D-fructose-1,6-bisphosphate <=> Glycerone-phosphate + Glyceraldehyde3-phosphate | cytosol | 4.1.2.13 | 1612_._27_._peg_._1364 | -